Nitrogen metabolism - Burkholderia thailandensis 2002721723
KEGG pathway btq00910
Organism: Burkholderia thailandensis 2002721723 (Prokaryotes > Bacteria > Betaproteobacteria > Burkholderia)
Derived from the reference map by orthology, which does not show that the pathway is active here.
Class: Metabolism > Energy metabolism

[Assimilatory nitrate reduction, nitrate => ammonia (module M00531, complete in this genome)]
1. Nitrate <=> Nitrite. Nitrite + Acceptor + H2O <=> Nitrate + Reduced acceptor (R00798, EC 1.7.99.-). Catalysed by nitrate reductase / nitrite oxidoreductase, alpha subunit: BTQ_2060, BTQ_4533; nitrate reductase / nitrite oxidoreductase, beta subunit: narH (BTQ_2061), narH (BTQ_4534); assimilatory nitrate reductase catalytic subunit: BTQ_484; nitrate reductase gamma subunit: narI (BTQ_2063), narI (BTQ_4536).
2. Nitrite => Ammonia. Ammonia + 3 NAD+ + 2 H2O <=> Nitrite + 3 NADH + 3 H+ (R00787, EC 1.7.1.15, 1.7.1.4). Catalysed by nitrite reductase (NADH) large subunit: nirB (BTQ_4453); nitrite reductase (NADH) small subunit: nirD (BTQ_4454); nitrite reductase [NAD(P)H] small subunit: nirD (BTQ_485); nitrite reductase [NAD(P)H] large subunit: nirB (BTQ_486). Alternatively: Ammonia + 3 NADP+ + 2 H2O <=> Nitrite + 3 NADPH + 3 H+ (R00789, EC 1.7.1.4). Catalysed by nitrite reductase [NAD(P)H] small subunit: nirD; nitrite reductase [NAD(P)H] large subunit: nirB.

[Denitrification, nitrate => nitrogen (module M00529, partly present)]
1. Nitrate <=> Nitrite. Reaction R00798 (BTQ_2060, BTQ_4533, narH, BTQ_484, narI), as in step 1 of module M00531.
2. Nitrite => Nitric oxide. Nitric oxide + H2O + Ferricytochrome c <=> Nitrite + Ferrocytochrome c + H+ (R00783, EC 1.7.2.1). Catalysed by nitrite reductase (NO-forming): nirK (BTQ_4169), BTQ_4232. Alternatively: Nitric oxide + H2O + Oxidized azurin <=> Nitrite + Reduced azurin + H+ (R00785, EC 1.7.2.1). Catalysed by nitrite reductase (NO-forming): nirK, BTQ_4232.
3. Nitric oxide => Nitrous oxide. 2 Nitric oxide + 2 Ferrocytochrome c + 2 H+ <=> Nitrous oxide + 2 Ferricytochrome c + H2O (R00294, EC 1.7.2.5). Catalysed by nitric oxide reductase subunit B: BTQ_2101, BTQ_4233.
4. Nitrous oxide => Nitrogen. Nitrogen + 2 Ferricytochrome c + H2O <=> Nitrous oxide + 2 Ferrocytochrome c + 2 H+ (R02804, EC 1.7.2.4). Catalysed by nitrous-oxide reductase: nosZ (BTQ_1593).

[Further reactions]
  Nitrate => Nitrite. Nitrate + Hydroquinone <=> Nitrite + Quinone + H2O (R09497, EC 1.7.5.1). Catalysed by nitrate reductase / nitrite oxidoreductase, alpha subunit: BTQ_2060, BTQ_4533; nitrate reductase / nitrite oxidoreductase, beta subunit: narH; nitrate reductase gamma subunit: narI.
  Ammonia => L-Glutamine. ATP + L-Glutamate + Ammonia <=> ADP + Orthophosphate + L-Glutamine (R00253, EC 6.3.1.2). Catalysed by glutamine synthetase: BTQ_5228, glnA (BTQ_2070), BTQ_2086.
  L-Glutamate <=> Ammonia. L-Glutamate + NAD+ + H2O <=> 2-Oxoglutarate + Ammonia + NADH + H+ (R00243, EC 1.4.1.3). Catalysed by glutamate dehydrogenase (NAD(P)+): BTQ_2707.
  L-Glutamate <=> Ammonia. L-Glutamate + NADP+ + H2O <=> 2-Oxoglutarate + Ammonia + NADPH + H+ (R00248, EC 1.4.1.13, 1.4.1.3). Catalysed by glutamate dehydrogenase (NAD(P)+): BTQ_2707; glutamate synthase (NADPH) large chain: BTQ_2948; glutamate synthase (NADPH) small chain: gltD (BTQ_2947).
  L-Glutamine => L-Glutamate. 2 L-Glutamate + NADP+ <=> L-Glutamine + 2-Oxoglutarate + NADPH + H+ (R00114, EC 1.4.1.13). Catalysed by glutamate synthase (NADPH) large chain: BTQ_2948; glutamate synthase (NADPH) small chain: gltD.
  CO2 => HCO3-. HCO3- + H+ <=> CO2 + H2O (R10092, EC 4.2.1.1). Catalysed by carbonic anhydrase: can (BTQ_1076), BTQ_367, cynT (BTQ_2732).
  HCO3- + Cyanate => Carbamate. Cyanate + H+ + HCO3- <=> CO2 + Carbamate (R03546, EC 4.2.1.104). Catalysed by cyanate lyase: cynS (BTQ_2733).
  2-Nitropropane => Nitrite. Ethylnitronate + Oxygen + Reduced FMN <=> Acetaldehyde + Nitrite + FMN + H2O (R00025, EC 1.13.12.16). Catalysed by nitronate monooxygenase: BTQ_329, BTQ_3098, BTQ_2112, BTQ_1647.

[Other genes on the map]
  BTQ_2058: major Facilitator Superfamily protein [K02575]
  narK (BTQ_2059): nitrite transporter family protein [K02575]
  BTQ_2709: major Facilitator Superfamily protein [K02575]
  BTQ_4452: major Facilitator Superfamily protein [K02575]
  BTQ_4538: major Facilitator Superfamily protein [K02575]

[Modules complete in this genome]
  Assimilatory nitrate reduction, nitrate => ammonia (M00531)
  Dissimilatory nitrate reduction, nitrate => ammonia (M00530)
